Pathway: Biosynthesis of secondary metabolites - Lacticaseibacillus paracasei LC2W (part 1 of 2)
KEGG pathway lce01110
Organism: Lacticaseibacillus paracasei LC2W (Prokaryotes > Bacteria > Bacilli > Lacticaseibacillus)
The steps and any description are KEGG's general ones. This genome's genes are matched to them by orthology.
Class: Pathway map

## Histidine biosynthesis, PRPP => histidine (module M00026, complete in this genome)
1) 5-Phospho-alpha-D-ribose 1-diphosphate <=> 1-(5-Phospho-D-ribosyl)-ATP. 1-(5-Phospho-D-ribosyl)-ATP + Diphosphate <=> ATP + 5-Phospho-alpha-D-ribose 1-diphosphate (R01071, EC 2.4.2.17). Catalysed by ATP phosphoribosyltransferase: LC2W_1604; ATP phosphoribosyltransferase regulatory subunit: LC2W_1605.
2) 1-(5-Phospho-D-ribosyl)-ATP <=> Phosphoribosyl-AMP. 1-(5-Phospho-D-ribosyl)-ATP + H2O <=> Phosphoribosyl-AMP + Diphosphate (R04035, EC 3.6.1.31). Catalysed by phosphoribosyl-ATP pyrophosphohydrolase: LC2W_1597.
3) Phosphoribosyl-AMP <=> 5-(5-Phospho-D-ribosylaminoformimino)-1-(5-phosphoribosyl)-imidazole-4-carboxamide. Phosphoribosyl-AMP + H2O <=> 5-(5-Phospho-D-ribosylaminoformimino)-1-(5-phosphoribosyl)-imidazole-4-carboxamide (R04037, EC 3.5.4.19). Catalysed by phosphoribosyl-AMP cyclohydrolase: LC2W_1598.
4) 5-(5-Phospho-D-ribosylaminoformimino)-1-(5-phosphoribosyl)-imidazole-4-carboxamide <=> N-(5'-Phospho-D-1'-ribulosylformimino)-5-amino-1-(5''-phospho-D-ribosyl)-4-imidazolecarboxamide (R04640, EC 5.3.1.16). Catalysed by phosphoribosylformimino-5-aminoimidazole carboxamide ribotide isomerase: LC2W_1600.
5) N-(5'-Phospho-D-1'-ribulosylformimino)-5-amino-1-(5''-phospho-D-ribosyl)-4-imidazolecarboxamide <=> D-erythro-1-(Imidazol-4-yl)glycerol 3-phosphate. N-(5'-Phospho-D-1'-ribulosylformimino)-5-amino-1-(5''-phospho-D-ribosyl)-4-imidazolecarboxamide + L-Glutamine <=> D-erythro-1-(Imidazol-4-yl)glycerol 3-phosphate + 1-(5'-Phosphoribosyl)-5-amino-4-imidazolecarboxamide + L-Glutamate (R04558, EC 4.3.2.10). Catalysed by imidazole glycerol-phosphate synthase subunit HisF: LC2W_1599; imidazole glycerol-phosphate synthase subunit HisH: LC2W_1601.
6) D-erythro-1-(Imidazol-4-yl)glycerol 3-phosphate <=> 3-(Imidazol-4-yl)-2-oxopropyl phosphate. D-erythro-1-(Imidazol-4-yl)glycerol 3-phosphate <=> 3-(Imidazol-4-yl)-2-oxopropyl phosphate + H2O (R03457, EC 4.2.1.19). Catalysed by imidazoleglycerol-phosphate dehydratase: LC2W_1602.
7) 3-(Imidazol-4-yl)-2-oxopropyl phosphate <=> L-Histidinol phosphate. L-Histidinol phosphate + 2-Oxoglutarate <=> 3-(Imidazol-4-yl)-2-oxopropyl phosphate + L-Glutamate (R03243, EC 2.6.1.9). Catalysed by histidinol-phosphate aminotransferase: LC2W_1596, LC2W_1606.
8) L-Histidinol phosphate <=> L-Histidinol. L-Histidinol phosphate + H2O <=> L-Histidinol + Orthophosphate (R03013, EC 3.1.3.15). Catalysed by histidinol-phosphatase (PHP family): LC2W_1372.
9) L-Histidinol <=> L-Histidinal. L-Histidinol + NAD+ <=> L-Histidinal + NADH + H+ (R03012, EC 1.1.1.23). Catalysed by histidinol dehydrogenase: hisD (LC2W_1603).
10) L-Histidinal <=> L-Histidine. L-Histidinal + H2O + NAD+ <=> L-Histidine + NADH + H+ (R01163, EC 1.1.1.23). Catalysed by histidinol dehydrogenase: hisD.

## Threonine biosynthesis, aspartate => homoserine => threonine (module M00018, complete in this genome)
1) L-Aspartate <=> 4-Phospho-L-aspartate. ATP + L-Aspartate <=> ADP + 4-Phospho-L-aspartate (R00480, EC 2.7.2.4). Catalysed by aspartate kinase: LC2W_0090, LC2W_2302.
2) 4-Phospho-L-aspartate <=> L-Aspartate 4-semialdehyde. L-Aspartate 4-semialdehyde + Orthophosphate + NADP+ <=> 4-Phospho-L-aspartate + NADPH + H+ (R02291, EC 1.2.1.11). Catalysed by aspartate-semialdehyde dehydrogenase: asd (LC2W_0092).
3) L-Aspartate 4-semialdehyde <=> L-Homoserine. L-Homoserine + NAD+ <=> L-Aspartate 4-semialdehyde + NADH + H+ (R01773, EC 1.1.1.3). Catalysed by homoserine dehydrogenase: thrA (LC2W_2301). Alternatively: L-Homoserine + NADP+ <=> L-Aspartate 4-semialdehyde + NADPH + H+ (R01775, EC 1.1.1.3). Catalysed by homoserine dehydrogenase: thrA.
4) L-Homoserine <=> O-Phospho-L-homoserine. ATP + L-Homoserine <=> ADP + O-Phospho-L-homoserine (R01771, EC 2.7.1.39). Catalysed by homoserine kinase: LC2W_2299.
5) O-Phospho-L-homoserine <=> L-Threonine. O-Phospho-L-homoserine + H2O <=> L-Threonine + Orthophosphate (R01466, EC 4.2.3.1). Catalysed by threonine synthase: LC2W_2300.

## dTDP-L-Rha biosynthesis, Glc-1P => dTDP-L-Rha (module M00793, complete in this genome)
1) D-Glucose 1-phosphate <=> dTDP-glucose. dTTP + D-Glucose 1-phosphate <=> Diphosphate + dTDP-glucose (R02328, EC 2.7.7.24). Catalysed by glucose-1-phosphate thymidylyltransferase: rffH (LC2W_2133), LC2W_2179.
2) dTDP-glucose <=> dTDP-4-oxo-6-deoxy-D-glucose. dTDP-glucose <=> dTDP-4-oxo-6-deoxy-D-glucose + H2O (R06513, EC 4.2.1.46). Catalysed by dTDP-glucose 4,6-dehydratase: LC2W_2131, LC2W_2177.
3) dTDP-4-oxo-6-deoxy-D-glucose <=> dTDP-4-dehydro-beta-L-rhamnose (R06514, EC 5.1.3.13). Catalysed by dTDP-4-dehydrorhamnose 3,5-epimerase: LC2W_2132, LC2W_2178.
4) dTDP-4-dehydro-beta-L-rhamnose <=> dTDP-L-rhamnose. dTDP-L-rhamnose + NADP+ <=> dTDP-4-dehydro-beta-L-rhamnose + NADPH + H+ (R02777, EC 1.1.1.133). Catalysed by dTDP-4-dehydrorhamnose reductase: LC2W_2130, LC2W_2176.

## C10-C20 isoprenoid biosynthesis, bacteria (module M00364, complete in this genome)
1) Dimethylallyl diphosphate + Isopentenyl diphosphate <=> Geranyl diphosphate. Dimethylallyl diphosphate + Isopentenyl diphosphate <=> Diphosphate + Geranyl diphosphate (R01658, EC 2.5.1.1). Catalysed by geranylgeranyl diphosphate synthase, type II: LC2W_1810.
2) Geranyl diphosphate + Isopentenyl diphosphate <=> trans,trans-Farnesyl diphosphate. Geranyl diphosphate + Isopentenyl diphosphate <=> Diphosphate + trans,trans-Farnesyl diphosphate (R02003, EC 2.5.1.10). Catalysed by geranylgeranyl diphosphate synthase, type II: LC2W_1810.
3) trans,trans-Farnesyl diphosphate + Isopentenyl diphosphate <=> Geranylgeranyl diphosphate. trans,trans-Farnesyl diphosphate + Isopentenyl diphosphate <=> Diphosphate + Geranylgeranyl diphosphate (R02061, EC 2.5.1.29). Catalysed by geranylgeranyl diphosphate synthase, type II: LC2W_1810.

## Cysteine biosynthesis, serine => cysteine (module M00021, complete in this genome)
1) L-Serine <=> O-Acetyl-L-serine. L-Serine + Acetyl-CoA <=> O-Acetyl-L-serine + CoA (R00586, EC 2.3.1.30). Catalysed by serine O-acetyltransferase: LC2W_p13; serine O-acetyltransferase: LC2W_0546.
2) O-Acetyl-L-serine + Hydrogen sulfide <=> L-Cysteine. O-Acetyl-L-serine + Hydrogen sulfide <=> L-Cysteine + Acetate (R00897, EC 2.5.1.47). Catalysed by cysteine synthase: LC2W_0547, cysK (LC2W_p15).

## Lysine biosynthesis, DAP aminotransferase pathway, aspartate => lysine (module M00527, partly present)
1) L-Aspartate <=> 4-Phospho-L-aspartate. Reaction R00480 (LC2W_0090, LC2W_2302), as in step 1 of module M00018.
2) 4-Phospho-L-aspartate <=> L-Aspartate 4-semialdehyde. Reaction R02291 (asd), as in step 2 of module M00018.
3) L-Aspartate 4-semialdehyde <=> (2S,4S)-4-Hydroxy-2,3,4,5-tetrahydrodipicolinate. L-Aspartate 4-semialdehyde + Pyruvate <=> (2S,4S)-4-Hydroxy-2,3,4,5-tetrahydrodipicolinate + H2O (R10147, EC 4.3.3.7). Catalysed by 4-hydroxy-tetrahydrodipicolinate synthase: LC2W_0086.
4) (2S,4S)-4-Hydroxy-2,3,4,5-tetrahydrodipicolinate <=> 2,3,4,5-Tetrahydrodipicolinate. 2,3,4,5-Tetrahydrodipicolinate + NAD+ + H2O <=> (2S,4S)-4-Hydroxy-2,3,4,5-tetrahydrodipicolinate + NADH + H+ (R04198, EC 1.17.1.8). Catalysed by 4-hydroxy-tetrahydrodipicolinate reductase: LC2W_0085. Alternatively: 2,3,4,5-Tetrahydrodipicolinate + NADP+ + H2O <=> (2S,4S)-4-Hydroxy-2,3,4,5-tetrahydrodipicolinate + NADPH + H+ (R04199, EC 1.17.1.8). Catalysed by 4-hydroxy-tetrahydrodipicolinate reductase: LC2W_0085.
5) 2,3,4,5-Tetrahydrodipicolinate <=> LL-2,6-Diaminoheptanedioate. Reaction R07613. No gene is listed for this step.
6) LL-2,6-Diaminoheptanedioate <=> meso-2,6-Diaminoheptanedioate (R02735, EC 5.1.1.7). Catalysed by diaminopimelate epimerase: LC2W_0091.
7) meso-2,6-Diaminoheptanedioate <=> L-Lysine. meso-2,6-Diaminoheptanedioate <=> L-Lysine + CO2 (R00451, EC 4.1.1.20). Catalysed by diaminopimelate decarboxylase: lysA (LC2W_0089).

## C5 isoprenoid biosynthesis, mevalonate pathway (module M00095, partly present)
1) Acetyl-CoA <=> Acetoacetyl-CoA. 2 Acetyl-CoA <=> CoA + Acetoacetyl-CoA (R00238, EC 2.3.1.9). Catalysed by acetyl-CoA C-acetyltransferase: atoB2 (LC2W_1962).
2) Acetoacetyl-CoA + Acetyl-CoA <=> (S)-3-Hydroxy-3-methylglutaryl-CoA. (S)-3-Hydroxy-3-methylglutaryl-CoA + CoA <=> Acetyl-CoA + H2O + Acetoacetyl-CoA (R01978, EC 2.3.3.10). Catalysed by hydroxymethylglutaryl-CoA synthase: LC2W_1960.
3) (S)-3-Hydroxy-3-methylglutaryl-CoA <=> (R)-Mevalonate. Reaction R02082. No gene is listed for this step.
4) (R)-Mevalonate <=> (R)-5-Phosphomevalonate. ATP + (R)-Mevalonate <=> ADP + (R)-5-Phosphomevalonate (R02245, EC 2.7.1.36). Catalysed by mevalonate kinase: LC2W_1664.
5) (R)-5-Phosphomevalonate <=> (R)-5-Diphosphomevalonate. ATP + (R)-5-Phosphomevalonate <=> ADP + (R)-5-Diphosphomevalonate (R03245, EC 2.7.4.2). Catalysed by phosphomevalonate kinase: LC2W_1255.
6) (R)-5-Diphosphomevalonate <=> Isopentenyl diphosphate. ATP + (R)-5-Diphosphomevalonate <=> ADP + Orthophosphate + Isopentenyl diphosphate + CO2 (R01121, EC 4.1.1.33). Catalysed by diphosphomevalonate decarboxylase: LC2W_1665.
7) Isopentenyl diphosphate <=> Dimethylallyl diphosphate (R01123, EC 5.3.3.2). Catalysed by isopentenyl-diphosphate Delta-isomerase: fni (LC2W_1666).

## Tryptophan biosynthesis, chorismate => tryptophan (module M00023, partly present)
1) Chorismate <=> Anthranilate. Reaction R00985 or R00986. No gene is listed for this step.
2) Anthranilate <=> N-(5-Phospho-D-ribosyl)anthranilate. N-(5-Phospho-D-ribosyl)anthranilate + Diphosphate <=> Anthranilate + 5-Phospho-alpha-D-ribose 1-diphosphate (R01073, EC 2.4.2.18). Catalysed by anthranilate phosphoribosyltransferase: LC2W_0066.
3) N-(5-Phospho-D-ribosyl)anthranilate <=> 1-(2-Carboxyphenylamino)-1-deoxy-D-ribulose 5-phosphate (R03509, EC 5.3.1.24). Catalysed by phosphoribosylanthranilate isomerase: LC2W_0064.
4) 1-(2-Carboxyphenylamino)-1-deoxy-D-ribulose 5-phosphate <=> Indoleglycerol phosphate. 1-(2-Carboxyphenylamino)-1-deoxy-D-ribulose 5-phosphate <=> Indoleglycerol phosphate + CO2 + H2O (R03508, EC 4.1.1.48). Catalysed by indole-3-glycerol phosphate synthase: trp1 (LC2W_0065).
5) Indoleglycerol phosphate <=> L-Tryptophan. L-Serine + Indoleglycerol phosphate <=> L-Tryptophan + D-Glyceraldehyde 3-phosphate + H2O (R02722, EC 4.2.1.20). Catalysed by tryptophan synthase alpha chain: LC2W_0062; tryptophan synthase beta chain: LC2W_0063.

## Ornithine-ammonia cycle (module M00978, partly present)
1) Ammonia <=> L-Glutamine. ATP + L-Glutamate + Ammonia <=> ADP + Orthophosphate + L-Glutamine (R00253, EC 6.3.1.2). Catalysed by glutamine synthetase: LC2W_0506, glnA (LC2W_1826).
2) L-Glutamine <=> Carbamoyl phosphate. 2 ATP + L-Glutamine + HCO3- + H2O <=> 2 ADP + Orthophosphate + L-Glutamate + Carbamoyl phosphate (R00575, EC 6.3.5.5). Catalysed by carbamoyl-phosphate synthase large subunit: carB (LC2W_1623); carbamoyl-phosphate synthase small subunit: carA (LC2W_1624).
3) Carbamoyl phosphate <=> L-Citrulline. Reaction R01398. No gene is listed for this step.
4) L-Citrulline <=> N-(L-Arginino)succinate. ATP + L-Citrulline + L-Aspartate <=> AMP + Diphosphate + N-(L-Arginino)succinate (R01954, EC 6.3.4.5). Catalysed by argininosuccinate synthase: argG (LC2W_3021).
5) N-(L-Arginino)succinate <=> L-Arginine. N-(L-Arginino)succinate <=> Fumarate + L-Arginine (R01086, EC 4.3.2.1). Catalysed by argininosuccinate lyase: LC2W_3022.
6) L-Arginine <=> CO2 + Ammonia. Reaction R13308. No gene is listed for this step.

## Trehalose biosynthesis, D-glucose-1P => trehalose (module M00565, partly present)
1) D-Glucose 1-phosphate <=> ADP-glucose. ATP + D-Glucose 1-phosphate <=> Diphosphate + ADP-glucose (R00948, EC 2.7.7.27). Catalysed by glucose-1-phosphate adenylyltransferase: glgD (LC2W_2158), LC2W_2159.
2) ADP-glucose <=> Amylose. ADP-glucose + Amylose <=> ADP + Amylose (R02421, EC 2.4.1.21). Catalysed by starch synthase: LC2W_2157.
3) Amylose <=> Starch (R02110, EC 2.4.1.18). Catalysed by 1,4-alpha-glucan branching enzyme: glgB (LC2W_2160).
4) Starch <=> Maltodextrin. Reaction R11261. No gene is listed for this step.
5) Maltodextrin <=> 1-alpha-D-[(1->4)-alpha-D-Glucosyl](n-1)-alpha-D-glucopyranoside. Reaction R01824. No gene is listed for this step.
6) 1-alpha-D-[(1->4)-alpha-D-Glucosyl](n-1)-alpha-D-glucopyranoside <=> alpha,alpha-Trehalose. Reaction R11256. No gene is listed for this step.

## Further reactions
* (S)-3-Hydroxy-3-methylglutaryl-CoA <=> (R)-Mevalonate. (R)-Mevalonate + CoA + 2 NAD+ <=> (S)-3-Hydroxy-3-methylglutaryl-CoA + 2 NADH + 2 H+ (R02081, EC 1.1.1.88). Catalysed by hydroxymethylglutaryl-CoA reductase: LC2W_1961.
* Pyruvate <=> (S)-2-Acetolactate. (S)-2-Acetolactate + CO2 <=> 2 Pyruvate (R00226, EC 2.2.1.6). Catalysed by acetolactate synthase I/II/III large subunit: LC2W_2016.
* 3-Methyl-2-oxobutanoic acid <=> L-Valine. L-Valine + 2-Oxoglutarate <=> 3-Methyl-2-oxobutanoic acid + L-Glutamate (R01214, EC 2.6.1.42). Catalysed by branched-chain amino acid aminotransferase: LC2W_2161.
* 2-Oxobutanoate <=> (S)-2-Aceto-2-hydroxybutanoate. Pyruvate + 2-Oxobutanoate <=> (S)-2-Aceto-2-hydroxybutanoate + CO2 (R08648, EC 2.2.1.6). Catalysed by acetolactate synthase I/II/III large subunit: LC2W_2016.
* (S)-3-Methyl-2-oxopentanoic acid <=> L-Isoleucine. L-Isoleucine + 2-Oxoglutarate <=> (S)-3-Methyl-2-oxopentanoic acid + L-Glutamate (R02199, EC 2.6.1.42). Catalysed by branched-chain amino acid aminotransferase: LC2W_2161.
* Protoporphyrin <=> Heme. Protoporphyrin + Fe2+ <=> Heme + 2 H+ (R00310, EC 4.98.1.1). Catalysed by protoporphyrin/coproporphyrin ferrochelatase: LC2W_2118.
* 2-Phosphoglycolate <=> Glycolate. 2-Phosphoglycolate + H2O <=> Glycolate + Orthophosphate (R01334, EC 3.1.3.18). Catalysed by phosphoglycolate phosphatase: LC2W_0831.
* Glycolate + Oxygen <=> Glyoxylate + Hydrogen peroxide (R00475, EC 1.1.3.15). Catalysed by glycolate dehydrogenase FAD-linked subunit: LC2W_2472.
* Glyoxylate + L-Glutamate <=> 2-Oxoglutarate + Glycine. Glycine + 2-Oxoglutarate <=> Glyoxylate + L-Glutamate (R00372, EC 2.6.1.-). Catalysed by 2-aminoadipate transaminase: LC2W_2809.
* Glycine <=> L-Serine. 5,10-Methylenetetrahydrofolate + Glycine + H2O <=> Tetrahydrofolate + L-Serine (R00945, EC 2.1.2.1). Catalysed by glycine hydroxymethyltransferase: glyA (LC2W_1325).
* Glycine <=> Ammonia. Glycine + Tetrahydrofolate + NAD+ <=> 5,10-Methylenetetrahydrofolate + Ammonia + CO2 + NADH + H+ (R01221, EC 1.4.1.27). Catalysed by dihydrolipoyl dehydrogenase: LC2W_1481, LC2W_1616.
* Riboflavin <=> FMN. ATP + Riboflavin <=> ADP + FMN (R00549, EC 2.7.1.26). Catalysed by riboflavin kinase / FMN adenylyltransferase: ribF (LC2W_1736).
* FMN <=> FAD. ATP + FMN <=> Diphosphate + FAD (R00161, EC 2.7.7.2). Catalysed by riboflavin kinase / FMN adenylyltransferase: ribF.
* 1,4-Dihydroxy-2-naphthoate + all-trans-Polyprenyl diphosphate <=> Demethylmenaquinol. all-trans-Polyprenyl diphosphate + 1,4-Dihydroxy-2-naphthoate <=> Demethylmenaquinol + Diphosphate + CO2 (R10757, EC 2.5.1.74). Catalysed by 1,4-dihydroxy-2-naphthoate polyprenyltransferase: menA (LC2W_2319).
* D-Fructose 6-phosphate <=> D-Mannose 6-phosphate. D-Mannose 6-phosphate <=> D-Fructose 6-phosphate (R00772, EC 5.3.1.8). Catalysed by mannose-6-phosphate isomerase: LC2W_0276, LC2W_0634.
* 4-(Cytidine 5'-diphospho)-2-C-methyl-D-erythritol <=> 2-Phospho-4-(cytidine 5'-diphospho)-2-C-methyl-D-erythritol. 4-(Cytidine 5'-diphospho)-2-C-methyl-D-erythritol + ATP <=> 2-Phospho-4-(cytidine 5'-diphospho)-2-C-methyl-D-erythritol + ADP (R05634, EC 2.7.1.148). Catalysed by 4-diphosphocytidyl-2-C-methyl-D-erythritol kinase: LC2W_2744.
* Anthraniloyl-CoA <=> 2-Methylquinolin-4-ol. Anthraniloyl-CoA + 2 Malonyl-CoA <=> 2-Methylquinolin-4-ol + 3 CO2 + 3 CoA (R12049, EC 2.3.1.-). Catalysed by acyl carrier protein: LC2W_1785, LC2W_2263.
* Indoleglycerol phosphate <=> Indole. Indoleglycerol phosphate <=> Indole + D-Glyceraldehyde 3-phosphate (R02340, EC 4.2.1.20). Catalysed by tryptophan synthase alpha chain: LC2W_0062; tryptophan synthase beta chain: LC2W_0063.
* L-Methionine <=> S-Adenosyl-L-methionine. Orthophosphate + Diphosphate + S-Adenosyl-L-methionine <=> ATP + L-Methionine + H2O (R00177, EC 2.5.1.6). Catalysed by S-adenosylmethionine synthetase: metK (LC2W_0929).
* 2-Dehydropantoate <=> (R)-Pantoate. (R)-Pantoate + NADP+ <=> 2-Dehydropantoate + NADPH + H+ (R02472, EC 1.1.1.169). Catalysed by 2-dehydropantoate 2-reductase: LC2W_1612.
* Chorismate <=> Prephenate (R01715, EC 5.4.99.5). Catalysed by chorismate mutase: LC2W_1206.
* Phenylpyruvate <=> L-Phenylalanine. L-Phenylalanine + 2-Oxoglutarate <=> Phenylpyruvate + L-Glutamate (R00694, EC 2.6.1.9). Catalysed by histidinol-phosphate aminotransferase: LC2W_1596, LC2W_1606.
* trans,trans-Farnesyl diphosphate <=> di-trans,poly-cis-Undecaprenyl diphosphate. trans,trans-Farnesyl diphosphate + 8 Isopentenyl diphosphate <=> di-trans,poly-cis-Undecaprenyl diphosphate + 8 Diphosphate (R06447, EC 2.5.1.31). Catalysed by undecaprenyl diphosphate synthase: uppS (LC2W_1749).
* Acyl-carrier protein + Malonyl-CoA <=> Malonyl-[acyl-carrier protein]. Malonyl-CoA + Acyl-carrier protein <=> CoA + Malonyl-[acyl-carrier protein] (R01626, EC 2.3.1.39). Catalysed by [acyl-carrier-protein] S-malonyltransferase: LC2W_2261.
* Acetyl-CoA <=> Malonyl-CoA. ATP + Acetyl-CoA + HCO3- <=> ADP + Orthophosphate + Malonyl-CoA (R00742, EC 6.4.1.2). Catalysed by acetyl-CoA carboxylase, biotin carboxylase subunit: LC2W_2256; acetyl-CoA carboxylase carboxyl transferase subunit alpha: LC2W_2254; acetyl-CoA carboxylase carboxyl transferase subunit beta: LC2W_2255; acetyl-CoA carboxylase biotin carboxyl carrier protein: oadA (LC2W_2258).
* cis-beta-D-Glucosyl-2-hydroxycinnamate <=> cis-2-Hydroxycinnamate. cis-beta-D-Glucosyl-2-hydroxycinnamate + H2O <=> cis-2-Hydroxycinnamate + D-Glucose (R04998, EC 3.2.1.21). Catalysed by beta-glucosidase: LC2W_0772.
* Malonyl-CoA <=> Dodecanoyl-[acyl-carrier protein]. Malonyl-CoA + Acetyl-CoA <=> Dodecanoyl-[acyl-carrier protein] (R11671). Catalysed by 3-oxoacyl-[acyl-carrier protein] reductase: LC2W_1018, LC2W_2194, LC2W_2260; [acyl-carrier-protein] S-malonyltransferase: LC2W_2261.
* Oxaloacetate <=> Phosphoenolpyruvate. ATP + Oxaloacetate <=> ADP + Phosphoenolpyruvate + CO2 (R00341, EC 4.1.1.49). Catalysed by phosphoenolpyruvate carboxykinase (ATP): LC2W_1997.
* Phosphoenolpyruvate + Glycerone <=> Pyruvate + Glycerone phosphate (R01012, EC 2.7.1.121). Catalysed by phosphoenolpyruvate---glycerone phosphotransferase subunit DhaK: LC2W_0416, LC2W_0493.
* Pyruvate <=> Phosphoenolpyruvate. ATP + Pyruvate <=> ADP + Phosphoenolpyruvate (R00200, EC 2.7.1.40). Catalysed by pyruvate kinase: pykA (LC2W_1529).
* Pyruvate <=> Acetyl-CoA. Pyruvate + CoA + NAD+ <=> Acetyl-CoA + CO2 + NADH + H+ (R00209, EC 1.2.1.104). Catalysed by pyruvate dehydrogenase E1 component subunit alpha: pdhA2 (LC2W_1478); pyruvate dehydrogenase E1 component subunit beta: LC2W_1479; dihydrolipoyl dehydrogenase: LC2W_1481, LC2W_1616; pyruvate dehydrogenase E2 component (dihydrolipoyllysine-residue acetyltransferase): LC2W_1480.
* L-Tyrosine <=> 3-(4-Hydroxyphenyl)pyruvate. L-Tyrosine + 2-Oxoglutarate <=> 3-(4-Hydroxyphenyl)pyruvate + L-Glutamate (R00734, EC 2.6.1.9). Catalysed by histidinol-phosphate aminotransferase: LC2W_1596, LC2W_1606.
* Dimethylallyl diphosphate <=> tRNA containing 6-isopentenyladenosine. Dimethylallyl diphosphate + tRNA adenine <=> Diphosphate + tRNA containing 6-isopentenyladenosine (R01122, EC 2.5.1.75). Catalysed by tRNA dimethylallyltransferase: miaA (LC2W_1830).
* (S)-2-Acetolactate <=> (R)-Acetoin. (S)-2-Acetolactate <=> (R)-Acetoin + CO2 (R02948, EC 4.1.1.5). Catalysed by acetolactate decarboxylase: LC2W_2014.
* 2-Oxoglutarate <=> Succinyl-CoA. 2-Oxoglutarate + CoA + NAD+ <=> Succinyl-CoA + CO2 + NADH + H+ (R08549, EC 1.2.1.105). Catalysed by dihydrolipoyl dehydrogenase: LC2W_1481, LC2W_1616.
* L-Glutamate <=> 2-Oxoglutarate. 2 L-Glutamate + NADP+ <=> L-Glutamine + 2-Oxoglutarate + NADPH + H+ (R00114, EC 1.4.1.13). Catalysed by glutamate synthase (NADPH) large chain: LC2W_2708; glutamate synthase (NADPH) small chain: LC2W_2707.
* L-Glutamate <=> L-Glutamyl 5-phosphate. ATP + L-Glutamate <=> ADP + L-Glutamyl 5-phosphate (R00239, EC 2.7.2.11). Catalysed by glutamate 5-kinase: proB (LC2W_2522).
